Estrogen metabolism in Homo sapiens
Subsystem of Generic genome-scale metabolic model of Homo sapiens (saracardoso/Metabolic_Models), a genome-scale metabolic model of Homo sapiens. It holds 66 reactions and 71 genes.

reaction | equation | compartment | EC | gene rule | PMID
Unspecific Monooxygenase | 2 H+ + O2 + testosterone => 19-hydroxytestosterone + H2O | cytosol | 1.14.14.1 | CYP3A43 or CYP2D6 or CYP3A5 or CYP2C18 or CYP2E1 or CYP2J2 or CYP19A1 or CYP1B1 or CYP2C9 or CYP2C8 or CYP1A1 or CYP1A2 or CYP4B1 or CYP2U1 or CYP3A4 or CYP3A7 or CYP2C19 or CYP2S1 or CYP4F11 or CYP4Z1 or CYP4F12 or CYP4X1 or CYP4F8 or CYP2B6 or CYP2F1 or CYP2A13 or CYP2A7 or CYP2A6 or CYP3A7-CYP3A51P | -
HMR_2030 | 19-hydroxytestosterone + 2 H+ + O2 => 19-oxo-testosterone + 2 H2O | cytosol | 1.14.14.1 | CYP3A43 or CYP2D6 or CYP3A5 or CYP2C18 or CYP2E1 or CYP2J2 or CYP19A1 or CYP1B1 or CYP2C9 or CYP2C8 or CYP1A1 or CYP1A2 or CYP4B1 or CYP2U1 or CYP3A4 or CYP3A7 or CYP2C19 or CYP2S1 or CYP4F11 or CYP4Z1 or CYP4F12 or CYP4X1 or CYP4F8 or CYP2B6 or CYP2F1 or CYP2A13 or CYP2A7 or CYP2A6 or CYP3A7-CYP3A51P | -
HMR_2031 | 19-oxo-testosterone + NADPH + O2 => estradiol-17beta + formate + H2O + NADP+ | cytosol | 1.14.14.1 | CYP3A43 or CYP2D6 or CYP3A5 or CYP2C18 or CYP2E1 or CYP2J2 or CYP19A1 or CYP1B1 or CYP2C9 or CYP2C8 or CYP1A1 or CYP1A2 or CYP4B1 or CYP2U1 or CYP3A4 or CYP3A7 or CYP2C19 or CYP2S1 or CYP4F11 or CYP4Z1 or CYP4F12 or CYP4X1 or CYP4F8 or CYP2B6 or CYP2F1 or CYP2A13 or CYP2A7 or CYP2A6 or CYP3A7-CYP3A51P | -
HMR_2042 | estradiol-17beta + H+ + NADPH + O2 => 2-hydroxyestradiol-17beta + H2O + NADP+ | cytosol | 1.14.14.1 | CYP3A43 or CYP2D6 or CYP3A5 or CYP2C18 or CYP2E1 or CYP2J2 or CYP19A1 or CYP1B1 or CYP2C9 or CYP2C8 or CYP1A1 or CYP1A2 or CYP4B1 or CYP2U1 or CYP3A4 or CYP3A7 or CYP2C19 or CYP2S1 or CYP4F11 or CYP4Z1 or CYP4F12 or CYP4X1 or CYP4F8 or CYP2B6 or CYP2F1 or CYP2A13 or CYP2A7 or CYP2A6 | 9380738
HMR_2044 | 2-hydroxy-3-methoxy-17beta-estradiol + H+ + SAH <=> 2-hydroxyestradiol-17beta + SAM | cytosol | 2.1.1.6 | COMT or LRRC51 or TOMT | 9380738, 11559542, 9380738, 11559542, 11559542, 9380738, 9380738, 11559542
HMR_2045 | 2-hydroxyestradiol-17beta + SAM <=> 2-methoxyestradiol-17beta + H+ + SAH | cytosol | 2.1.1.6 | COMT or LRRC51 or TOMT | 11559542
HMR_2099 | 17beta-estradiol-2,3-semiquinone + 2 H2O <=> 2-hydroxyestradiol-17beta + H+ + H2O2 | cytosol | 1.11.1.7, 1.11.1.8, 1.11.2.2 | MPO or TPO or PRDX6 or EPX or LPO | -
HMR_2046 | estradiol-17beta + H+ + NADPH + O2 => 4-hydroxy-17beta-estradiol + H2O + NADP+ | cytosol | 1.14.13.67 | CYP3A4 | 1449532, 9380738, 9380738, 1449532, 1449532, 9380738, 9380738, 1449532
HMR_2048 | 4-hydroxy-17beta-estradiol + SAM <=> 4-methoxy-17beta-estradiol + H+ + SAH | cytosol | 2.1.1.6 | COMT or LRRC51 or TOMT | 9380738, 11559542, 11559542, 11559542, 11559542, 9380738, 9380738, 9380738
Peroxidase | 17beta-estradiol-3,4-semiquinone + 2 H2O <=> 4-hydroxy-17beta-estradiol + H2O2 | cytosol | 1.11.1.7, 1.11.1.8, 1.11.2.2 | MPO or TPO or PRDX6 or EPX or LPO | -
HMR_2032 | 4-androstene-3,17-dione + 2 H+ + O2 => 19-hydroxyandrostenedione + H2O | cytosol | 1.14.14.1 | CYP3A43 or CYP2D6 or CYP3A5 or CYP2C18 or CYP2E1 or CYP2J2 or CYP19A1 or CYP1B1 or CYP2C9 or CYP2C8 or CYP1A1 or CYP1A2 or CYP4B1 or CYP2U1 or CYP3A4 or CYP3A7 or CYP2C19 or CYP2S1 or CYP4F11 or CYP4Z1 or CYP4F12 or CYP4X1 or CYP4F8 or CYP2B6 or CYP2F1 or CYP2A13 or CYP2A7 or CYP2A6 or CYP3A7-CYP3A51P | -
HMR_2033 | 19-hydroxyandrostenedione + 2 H+ + O2 => 19-oxoandrostenedione + 2 H2O | cytosol | 1.14.14.1 | CYP3A43 or CYP2D6 or CYP3A5 or CYP2C18 or CYP2E1 or CYP2J2 or CYP19A1 or CYP1B1 or CYP2C9 or CYP2C8 or CYP1A1 or CYP1A2 or CYP4B1 or CYP2U1 or CYP3A4 or CYP3A7 or CYP2C19 or CYP2S1 or CYP4F11 or CYP4Z1 or CYP4F12 or CYP4X1 or CYP4F8 or CYP2B6 or CYP2F1 or CYP2A13 or CYP2A7 or CYP2A6 or CYP3A7-CYP3A51P | -
HMR_2034 | 19-oxoandrostenedione + NADPH + O2 => estrone + formate + H2O + NADP+ | cytosol | 1.14.14.1 | CYP3A43 or CYP2D6 or CYP3A5 or CYP2C18 or CYP2E1 or CYP2J2 or CYP19A1 or CYP1B1 or CYP2C9 or CYP2C8 or CYP1A1 or CYP1A2 or CYP4B1 or CYP2U1 or CYP3A4 or CYP3A7 or CYP2C19 or CYP2S1 or CYP4F11 or CYP4Z1 or CYP4F12 or CYP4X1 or CYP4F8 or CYP2B6 or CYP2F1 or CYP2A13 or CYP2A7 or CYP2A6 or CYP3A7-CYP3A51P | -
HMR_2036 | estrone + H+ + NADPH => estradiol-17beta + NADP+ | cytosol | 1.1.1.62 | HSD17B6 or HSD17B2 or HSD17B1 or HSD17B7 or HSD17B12 or HSD17B11 or HSD17B8 | 19027824
HMR_2037 | estrone + PAPS => estrone 3-sulfate + H+ + PAP | cytosol | 2.8.2.4 | SULT1E1 or SULT1A1 or SULT1A3 | -
HMR_2038 | estrone 3-sulfate + H2O => estrone + H+ + sulfate | cytosol | 3.1.6.1, 3.1.6.2 | ARSD or STS or ARSL | -
HMR_2049 | estrone + H+ + NADPH + O2 => 4-hydroxyestrone + H2O + NADP+ | cytosol | 1.14.13.67 | CYP3A4 | 9380738, 1449532, 9380738, 9380738, 9380738, 1449532, 1449532, 1449532
HMR_2052 | 4-hydroxyestrone + SAM <=> 4-methoxyestrone + H+ + SAH | cytosol | 2.1.1.6 | COMT or LRRC51 or TOMT | 9380738, 11559542, 11559542, 11559542, 9380738, 11559542, 9380738, 9380738
HMR_2076 | 4-hydroxyestrone + H+ + H2O2 <=> estrone-3,4-semiquinone + 2 H2O | cytosol | 1.11.1.7, 1.11.1.8, 1.11.2.2 | MPO or TPO or PRDX6 or EPX or LPO | -
HMR_2079 | estrone-3,4-semiquinone + O2 => estrone-3,4-quinone + H+ + O2- | cytosol | - | - | 9380738, 9380738, 9380738
HMR_2083 | 4-hydroxyestrone-2-S-glutathione <=> estrone-3,4-quinone + GSH | cytosol | 2.5.1.18 | MGST1 or GSTO2 or GSTP1 or MGST2 or GSTT2 or GSTZ1 or GSTT2B or GSTM1 or GSTM5 or GSTM3 or MGST3 or GSTO1 or HPGDS or GSTM4 or GSTA4 or GSTA3 or GSTA5 or GSTK1 or GSTM2 or GSTA1 or GSTA2 | 9380738, 12119004, 12119004, 12119004, 9380738, 12119004, 9380738, 9380738
HMR_2068 | 2-hydroxyestrone-1-S-glutathione <=> estrone-2,3-quinone + GSH | cytosol | 2.5.1.18 | MGST1 or GSTO2 or GSTP1 or MGST2 or GSTT2 or GSTZ1 or GSTT2B or GSTM1 or GSTM5 or GSTM3 or MGST3 or GSTO1 or HPGDS or GSTM4 or GSTA4 or GSTA3 or GSTA5 or GSTK1 or GSTM2 or GSTA1 or GSTA2 | 9380738, 12119004, 12119004, 12119004, 12119004, 9380738, 9380738, 9380738
HMR_2072 | 2-hydroxyestrone-4-S-glutathione <=> estrone-2,3-quinone + GSH | cytosol | 2.5.1.18 | MGST1 or GSTO2 or GSTP1 or MGST2 or GSTT2 or GSTZ1 or GSTT2B or GSTM1 or GSTM5 or GSTM3 or MGST3 or GSTO1 or HPGDS or GSTM4 or GSTA4 or GSTA3 or GSTA5 or GSTK1 or GSTM2 or GSTA1 or GSTA2 | 9380738
HMR_2095 | 17beta-estradiol-3,4-quinone + GSH <=> 4-hydroxy-17beta-estradiol-2-S-glutathione | cytosol | 2.5.1.18 | MGST1 or GSTO2 or GSTP1 or MGST2 or GSTT2 or GSTZ1 or GSTT2B or GSTM1 or GSTM5 or GSTM3 or MGST3 or GSTO1 or HPGDS or GSTM4 or GSTA4 or GSTA3 or GSTA5 or GSTK1 or GSTM2 or GSTA1 or GSTA2 | 12119004, 9380738, 9380738, 12119004, 9380738, 12119004, 9380738, 12119004
HMR_2106 | 17beta-estradiol-2,3-quinone + GSH <=> 2-hydroxy-17beta-estradiol-4-S-glutathione | cytosol | 2.5.1.18 | MGST1 or GSTO2 or GSTP1 or MGST2 or GSTT2 or GSTZ1 or GSTT2B or GSTM1 or GSTM5 or GSTM3 or MGST3 or GSTO1 or HPGDS or GSTM4 or GSTA4 or GSTA3 or GSTA5 or GSTK1 or GSTM2 or GSTA1 or GSTA2 | 9705753
HMR_2110 | 17beta-estradiol-2,3-quinone + GSH <=> 2-hydroxy-17beta-estradiol-1-S-glutathione | cytosol | 2.5.1.18 | MGST1 or GSTO2 or GSTP1 or MGST2 or GSTT2 or GSTZ1 or GSTT2B or GSTM1 or GSTM5 or GSTM3 or MGST3 or GSTO1 or HPGDS or GSTM4 or GSTA4 or GSTA3 or GSTA5 or GSTK1 or GSTM2 or GSTA1 or GSTA2 | 9380738
HMR_2053 | estrone + H+ + NADPH + O2 => 16alpha-hydroxyestrone + H2O + NADP+ | cytosol | 1.14.14.1 | CYP3A43 or CYP2D6 or CYP3A5 or CYP2C18 or CYP2E1 or CYP2J2 or CYP19A1 or CYP1B1 or CYP2C9 or CYP2C8 or CYP1A1 or CYP1A2 or CYP4B1 or CYP2U1 or CYP3A4 or CYP3A7 or CYP2C19 or CYP2S1 or CYP4F11 or CYP4Z1 or CYP4F12 or CYP4X1 or CYP4F8 or CYP2B6 or CYP2F1 or CYP2A13 or CYP2A7 or CYP2A6 | 12038704, 10337002
HMR_2055 | estrone + H+ + NADPH + O2 => 2-hydroxyestrone + H2O + NADP+ | cytosol | 1.14.13.67 | CYP3A4 | 9380738, 1449532, 9380738, 1449532, 9380738, 1449532, 9380738, 1449532
HMR_2058 | 2-hydroxyestrone + SAM <=> 2-methoxyestrone + H+ + SAH | cytosol | 2.1.1.6 | COMT or LRRC51 or TOMT | 11559542, 9380738, 11559542, 9380738, 9380738, 11559542, 11559542, 9380738
HMR_2060 | 2-hydroxy-3-methoxyestrone + H+ + SAH <=> 2-hydroxyestrone + SAM | cytosol | 2.1.1.6 | COMT or LRRC51 or TOMT | 9380738, 9380738, 11559542, 11559542, 9380738, 9380738, 11559542, 11559542
HMR_2061 | 2-hydroxyestrone + H+ + H2O2 <=> estrone-2,3-semiquinone + 2 H2O | cytosol | 1.11.1.7, 1.11.1.8, 1.11.2.2 | MPO or TPO or PRDX6 or EPX or LPO | -
HMR_2064 | estrone-2,3-semiquinone + O2 => estrone-2,3-quinone + H+ + O2- | cytosol | - | - | 9380738, 9380738, 9380738
HMR_2043 | estradiol-17beta + H+ + NADPH + O2 => 2-hydroxyestradiol-17beta + H2O + NADP+ | endoplasmic reticulum | 1.14.14.1 | CYP3A43 or CYP2D6 or CYP3A5 or CYP2C18 or CYP2E1 or CYP2J2 or CYP19A1 or CYP1B1 or CYP2C9 or CYP2C8 or CYP1A1 or CYP1A2 or CYP4B1 or CYP2U1 or CYP3A4 or CYP3A7 or CYP2C19 or CYP2S1 or CYP4F11 or CYP4Z1 or CYP4F12 or CYP4X1 or CYP4F8 or CYP2B6 or CYP2F1 or CYP2A13 or CYP2A7 or CYP2A6 | 9380738
HMR_2047 | estradiol-17beta + H+ + NADPH + O2 => 4-hydroxy-17beta-estradiol + H2O + NADP+ | endoplasmic reticulum | 1.14.13.67 | CYP3A4 | 1449532, 9380738, 9380738, 1449532, 1449532, 9380738, 9380738, 1449532
HMR_2050 | estrone + H+ + NADPH + O2 => 4-hydroxyestrone + H2O + NADP+ | lysosome | 1.14.13.67 | CYP3A4 | 9380738, 1449532, 9380738, 9380738, 9380738, 1449532, 1449532, 1449532
HMR_2077 | 4-hydroxyestrone + H+ + H2O2 <=> estrone-3,4-semiquinone + 2 H2O | lysosome | 1.11.1.7, 1.11.1.8, 1.11.2.2 | MPO or TPO or PRDX6 or EPX or LPO | -
HMR_2051 | estrone + H+ + NADPH + O2 => 4-hydroxyestrone + H2O + NADP+ | endoplasmic reticulum | 1.14.13.67 | CYP3A4 | 9380738, 1449532, 9380738, 9380738, 9380738, 1449532, 1449532, 1449532
HMR_2078 | 4-hydroxyestrone + H+ + H2O2 <=> estrone-3,4-semiquinone + 2 H2O | endoplasmic reticulum | 1.11.1.7, 1.11.1.8, 1.11.2.2 | MPO or TPO or PRDX6 or EPX or LPO | -
HMR_2054 | estrone + H+ + NADPH + O2 => 16alpha-hydroxyestrone + H2O + NADP+ | endoplasmic reticulum | 1.14.14.1 | CYP3A43 or CYP2D6 or CYP3A5 or CYP2C18 or CYP2E1 or CYP2J2 or CYP19A1 or CYP1B1 or CYP2C9 or CYP2C8 or CYP1A1 or CYP1A2 or CYP4B1 or CYP2U1 or CYP3A4 or CYP3A7 or CYP2C19 or CYP2S1 or CYP4F11 or CYP4Z1 or CYP4F12 or CYP4X1 or CYP4F8 or CYP2B6 or CYP2F1 or CYP2A13 or CYP2A7 or CYP2A6 | 12038704, 10337002
HMR_2056 | estrone + H+ + NADPH + O2 => 2-hydroxyestrone + H2O + NADP+ | lysosome | 1.14.13.67 | CYP3A4 | 9380738, 1449532, 9380738, 1449532, 9380738, 1449532, 9380738, 1449532
HMR_2062 | 2-hydroxyestrone + H+ + H2O2 <=> estrone-2,3-semiquinone + 2 H2O | lysosome | 1.11.1.7, 1.11.1.8, 1.11.2.2 | MPO or TPO or PRDX6 or EPX or LPO | -
HMR_2057 | estrone + H+ + NADPH + O2 => 2-hydroxyestrone + H2O + NADP+ | endoplasmic reticulum | 1.14.13.67 | CYP3A4 | 9380738, 1449532, 9380738, 1449532, 9380738, 1449532, 9380738, 1449532
HMR_2059 | 2-hydroxyestrone + SAM <=> 2-methoxyestrone + H+ + SAH | endoplasmic reticulum | 2.1.1.6 | COMT or LRRC51 or TOMT | 11559542, 9380738, 11559542, 9380738, 9380738, 11559542, 11559542, 9380738
HMR_2063 | 2-hydroxyestrone + H+ + H2O2 <=> estrone-2,3-semiquinone + 2 H2O | endoplasmic reticulum | 1.11.1.7, 1.11.1.8, 1.11.2.2 | MPO or TPO or PRDX6 or EPX or LPO | -
HMR_2069 | 2-hydroxyestrone-1-S-glutathione <=> estrone-2,3-quinone + GSH | mitochondria | 2.5.1.18 | MGST1 or GSTO2 or GSTP1 or MGST2 or GSTT2 or GSTZ1 or GSTT2B or GSTM1 or GSTM5 or GSTM3 or MGST3 or GSTO1 or HPGDS or GSTM4 or GSTA4 or GSTA3 or GSTA5 or GSTK1 or GSTM2 or GSTA1 or GSTA2 | 9380738, 12119004, 12119004, 12119004, 12119004, 9380738, 9380738, 9380738
HMR_2073 | 2-hydroxyestrone-4-S-glutathione <=> estrone-2,3-quinone + GSH | mitochondria | 2.5.1.18 | MGST1 or GSTO2 or GSTP1 or MGST2 or GSTT2 or GSTZ1 or GSTT2B or GSTM1 or GSTM5 or GSTM3 or MGST3 or GSTO1 or HPGDS or GSTM4 or GSTA4 or GSTA3 or GSTA5 or GSTK1 or GSTM2 or GSTA1 or GSTA2 | 9380738
HMR_2084 | 4-hydroxyestrone-2-S-glutathione <=> estrone-3,4-quinone + GSH | mitochondria | 2.5.1.18 | MGST1 or GSTO2 or GSTP1 or MGST2 or GSTT2 or GSTZ1 or GSTT2B or GSTM1 or GSTM5 or GSTM3 or MGST3 or GSTO1 or HPGDS or GSTM4 or GSTA4 or GSTA3 or GSTA5 or GSTK1 or GSTM2 or GSTA1 or GSTA2 | 9380738, 12119004, 12119004, 12119004, 9380738, 12119004, 9380738, 9380738
HMR_2096 | 17beta-estradiol-3,4-quinone + GSH <=> 4-hydroxy-17beta-estradiol-2-S-glutathione | mitochondria | 2.5.1.18 | MGST1 or GSTO2 or GSTP1 or MGST2 or GSTT2 or GSTZ1 or GSTT2B or GSTM1 or GSTM5 or GSTM3 or MGST3 or GSTO1 or HPGDS or GSTM4 or GSTA4 or GSTA3 or GSTA5 or GSTK1 or GSTM2 or GSTA1 or GSTA2 | 12119004, 9380738, 9380738, 12119004, 9380738, 12119004, 9380738, 12119004
HMR_2107 | 17beta-estradiol-2,3-quinone + GSH <=> 2-hydroxy-17beta-estradiol-4-S-glutathione | mitochondria | 2.5.1.18 | MGST1 or GSTO2 or GSTP1 or MGST2 or GSTT2 or GSTZ1 or GSTT2B or GSTM1 or GSTM5 or GSTM3 or MGST3 or GSTO1 or HPGDS or GSTM4 or GSTA4 or GSTA3 or GSTA5 or GSTK1 or GSTM2 or GSTA1 or GSTA2 | 9705753
HMR_2111 | 17beta-estradiol-2,3-quinone + GSH <=> 2-hydroxy-17beta-estradiol-1-S-glutathione | mitochondria | 2.5.1.18 | MGST1 or GSTO2 or GSTP1 or MGST2 or GSTT2 or GSTZ1 or GSTT2B or GSTM1 or GSTM5 or GSTM3 or MGST3 or GSTO1 or HPGDS or GSTM4 or GSTA4 or GSTA3 or GSTA5 or GSTK1 or GSTM2 or GSTA1 or GSTA2 | 9380738
HMR_2070 | 2-hydroxyestrone-1-S-glutathione <=> estrone-2,3-quinone + GSH | endoplasmic reticulum | 2.5.1.18 | MGST1 or GSTO2 or GSTP1 or MGST2 or GSTT2 or GSTZ1 or GSTT2B or GSTM1 or GSTM5 or GSTM3 or MGST3 or GSTO1 or HPGDS or GSTM4 or GSTA4 or GSTA3 or GSTA5 or GSTK1 or GSTM2 or GSTA1 or GSTA2 | 9380738, 12119004, 12119004, 12119004, 12119004, 9380738, 9380738, 9380738
HMR_2074 | 2-hydroxyestrone-4-S-glutathione <=> estrone-2,3-quinone + GSH | endoplasmic reticulum | 2.5.1.18 | MGST1 or GSTO2 or GSTP1 or MGST2 or GSTT2 or GSTZ1 or GSTT2B or GSTM1 or GSTM5 or GSTM3 or MGST3 or GSTO1 or HPGDS or GSTM4 or GSTA4 or GSTA3 or GSTA5 or GSTK1 or GSTM2 or GSTA1 or GSTA2 | 9380738
HMR_2085 | 4-hydroxyestrone-2-S-glutathione <=> estrone-3,4-quinone + GSH | endoplasmic reticulum | 2.5.1.18 | MGST1 or GSTO2 or GSTP1 or MGST2 or GSTT2 or GSTZ1 or GSTT2B or GSTM1 or GSTM5 or GSTM3 or MGST3 or GSTO1 or HPGDS or GSTM4 or GSTA4 or GSTA3 or GSTA5 or GSTK1 or GSTM2 or GSTA1 or GSTA2 | 9380738, 12119004, 12119004, 12119004, 9380738, 12119004, 9380738, 9380738
HMR_2097 | 17beta-estradiol-3,4-quinone + GSH <=> 4-hydroxy-17beta-estradiol-2-S-glutathione | endoplasmic reticulum | 2.5.1.18 | MGST1 or GSTO2 or GSTP1 or MGST2 or GSTT2 or GSTZ1 or GSTT2B or GSTM1 or GSTM5 or GSTM3 or MGST3 or GSTO1 or HPGDS or GSTM4 or GSTA4 or GSTA3 or GSTA5 or GSTK1 or GSTM2 or GSTA1 or GSTA2 | 12119004, 9380738, 9380738, 12119004, 9380738, 12119004, 9380738, 12119004
HMR_2108 | 17beta-estradiol-2,3-quinone + GSH <=> 2-hydroxy-17beta-estradiol-4-S-glutathione | endoplasmic reticulum | 2.5.1.18 | MGST1 or GSTO2 or GSTP1 or MGST2 or GSTT2 or GSTZ1 or GSTT2B or GSTM1 or GSTM5 or GSTM3 or MGST3 or GSTO1 or HPGDS or GSTM4 or GSTA4 or GSTA3 or GSTA5 or GSTK1 or GSTM2 or GSTA1 or GSTA2 | 9705753
HMR_2112 | 17beta-estradiol-2,3-quinone + GSH <=> 2-hydroxy-17beta-estradiol-1-S-glutathione | endoplasmic reticulum | 2.5.1.18 | MGST1 or GSTO2 or GSTP1 or MGST2 or GSTT2 or GSTZ1 or GSTT2B or GSTM1 or GSTM5 or GSTM3 or MGST3 or GSTO1 or HPGDS or GSTM4 or GSTA4 or GSTA3 or GSTA5 or GSTK1 or GSTM2 or GSTA1 or GSTA2 | 9380738
HMR_2071 | 2-hydroxyestrone-1-S-glutathione <=> estrone-2,3-quinone + GSH | peroxisome | 2.5.1.18 | MGST1 or GSTO2 or GSTP1 or MGST2 or GSTT2 or GSTZ1 or GSTT2B or GSTM1 or GSTM5 or GSTM3 or MGST3 or GSTO1 or HPGDS or GSTM4 or GSTA4 or GSTA3 or GSTA5 or GSTK1 or GSTM2 or GSTA1 or GSTA2 | 9380738, 12119004, 12119004, 12119004, 12119004, 9380738, 9380738, 9380738
HMR_2075 | 2-hydroxyestrone-4-S-glutathione <=> estrone-2,3-quinone + GSH | peroxisome | 2.5.1.18 | MGST1 or GSTO2 or GSTP1 or MGST2 or GSTT2 or GSTZ1 or GSTT2B or GSTM1 or GSTM5 or GSTM3 or MGST3 or GSTO1 or HPGDS or GSTM4 or GSTA4 or GSTA3 or GSTA5 or GSTK1 or GSTM2 or GSTA1 or GSTA2 | 9380738
HMR_2086 | 4-hydroxyestrone-2-S-glutathione <=> estrone-3,4-quinone + GSH | peroxisome | 2.5.1.18 | MGST1 or GSTO2 or GSTP1 or MGST2 or GSTT2 or GSTZ1 or GSTT2B or GSTM1 or GSTM5 or GSTM3 or MGST3 or GSTO1 or HPGDS or GSTM4 or GSTA4 or GSTA3 or GSTA5 or GSTK1 or GSTM2 or GSTA1 or GSTA2 | 9380738, 12119004, 12119004, 12119004, 9380738, 12119004, 9380738, 9380738
HMR_2098 | 17beta-estradiol-3,4-quinone + GSH <=> 4-hydroxy-17beta-estradiol-2-S-glutathione | peroxisome | 2.5.1.18 | MGST1 or GSTO2 or GSTP1 or MGST2 or GSTT2 or GSTZ1 or GSTT2B or GSTM1 or GSTM5 or GSTM3 or MGST3 or GSTO1 or HPGDS or GSTM4 or GSTA4 or GSTA3 or GSTA5 or GSTK1 or GSTM2 or GSTA1 or GSTA2 | 12119004, 9380738, 9380738, 12119004, 9380738, 12119004, 9380738, 12119004
HMR_2109 | 17beta-estradiol-2,3-quinone + GSH <=> 2-hydroxy-17beta-estradiol-4-S-glutathione | peroxisome | 2.5.1.18 | MGST1 or GSTO2 or GSTP1 or MGST2 or GSTT2 or GSTZ1 or GSTT2B or GSTM1 or GSTM5 or GSTM3 or MGST3 or GSTO1 or HPGDS or GSTM4 or GSTA4 or GSTA3 or GSTA5 or GSTK1 or GSTM2 or GSTA1 or GSTA2 | 9705753
HMR_2113 | 17beta-estradiol-2,3-quinone + GSH <=> 2-hydroxy-17beta-estradiol-1-S-glutathione | peroxisome | 2.5.1.18 | MGST1 or GSTO2 or GSTP1 or MGST2 or GSTT2 or GSTZ1 or GSTT2B or GSTM1 or GSTM5 or GSTM3 or MGST3 or GSTO1 or HPGDS or GSTM4 or GSTA4 or GSTA3 or GSTA5 or GSTK1 or GSTM2 or GSTA1 or GSTA2 | 9380738
Peroxidase | 17beta-estradiol-3,4-semiquinone + 2 H2O <=> 4-hydroxy-17beta-estradiol + H2O2 | lysosome | 1.11.1.7, 1.11.1.8, 1.11.2.2 | MPO or TPO or PRDX6 or EPX or LPO | -
HMR_2091 | 17beta-estradiol-3,4-semiquinone + O2 => 17beta-estradiol-3,4-quinone + O2- | cytosol | - | - | 9380738, 9380738, 9380738
HMR_2100 | 17beta-estradiol-2,3-semiquinone + 2 H2O <=> 2-hydroxyestradiol-17beta + H+ + H2O2 | lysosome | 1.11.1.7, 1.11.1.8, 1.11.2.2 | MPO or TPO or PRDX6 or EPX or LPO | -
HMR_2102 | 17beta-estradiol-2,3-semiquinone + O2 => 17beta-estradiol-2,3-quinone + H+ + O2- | cytosol | - | - | 9380738, 9380738, 9380738

Genes: CYP3A43, CYP2D6, CYP3A5, CYP2C18, CYP2E1, CYP2J2, CYP19A1, CYP1B1, CYP2C9, CYP2C8, CYP1A1, CYP1A2, CYP4B1, CYP2U1, CYP3A4, CYP3A7, CYP2C19, CYP2S1, CYP4F11, CYP4Z1, CYP4F12, CYP4X1, CYP4F8, CYP2B6, CYP2F1, CYP2A13, CYP2A7, CYP2A6, CYP3A7-CYP3A51P, HSD17B6, HSD17B2, HSD17B1, HSD17B7, HSD17B12, HSD17B11, HSD17B8, SULT1E1, SULT1A1, SULT1A3, ARSD, STS, ARSL, COMT, LRRC51, TOMT, MPO, TPO, PRDX6, EPX, LPO, MGST1, GSTO2, GSTP1, MGST2, GSTT2, GSTZ1, GSTT2B, GSTM1, GSTM5, GSTM3, MGST3, GSTO1, HPGDS, GSTM4, GSTA4, GSTA3, GSTA5, GSTK1, GSTM2, GSTA1, GSTA2